Galactose metabolism in Bacteroides barnesiae DSM 18169 JCM 13652
Subsystem of EMBL GEMs Bacteroides barnesiae DSM 18169 JCM 13652, a genome-scale metabolic model of Bacteroides barnesiae DSM 18169 JCM 13652. It holds 4 reactions and 1 gene.
The model file names no subsystems; reactions are grouped by the subsystem or pathway that their identifiers have in BiGG, VMH, KEGG or MetaCyc, so a group may be only a fragment of its pathway.

1. Galactose 1 phosphate uridylyltransferase (GALT), EC 2.7.7.64
   Alpha-D-Galactose 1-phosphate + H+ + UTP ⇌ Diphosphate + UDPgalactose  (cytosol)

2. Raffinose galactohydrolase (RAFGH), EC 3.2.1.22
   H2O + Raffinose → D-Galactose + Sucrose  (cytosol)
   Genes: C510_RS0103955

3. Beta-glucuronidase (tryptophanyl) (GLCAASE3)
   H2O + Tryptophanyl-beta-D-glucuronide → D-Glucuronate + H+ + L-Tryptophan  (cytosol)

4. Glucuronosyltransferase (tryptophanyl) (GLCURT)
   L-Tryptophan + UDP-D-glucuronate ⇌ UDP + Tryptophanyl-beta-D-glucuronide  (cytosol)